One subsystem of Generated from BioCyc Pathway/Genome Database (bernardnguyen/RetSynth), a genome-scale metabolic model of an organism or community that the file does not name: 3 reactions and 2 genes.

- hexanoate + a holo-[acyl-carrier protein] + ATP -> a hexanoyl-[acyl-carrier-protein] + AMP + diphosphate in the CCO-CYTOSOL. RXN-16468, encoded by G-43925.
- a hexanoyl-[acyl-carrier-protein] + 2 a reduced ferredoxin [iron-sulfur] cluster + oxygen + 2 H+ -> a 5-hexenoyl-[acp] + 2 an oxidized ferredoxin [iron-sulfur] cluster + 2 H2O in the CCO-CYTOSOL. RXN-16467 (EC 1.14.19.40), encoded by G-43926.
- a 5-hexenoyl-[acp] + 2 a reduced ferredoxin [iron-sulfur] cluster + oxygen + 2 H+ -> a 5-hexynoyl-[acp] + 2 an oxidized ferredoxin [iron-sulfur] cluster + 2 H2O in the CCO-CYTOSOL. RXN-16464 (EC 1.14.19.40), encoded by G-43926.

Genes: G-43926, G-43925

Subsystem: 5-hexynoate biosynthesis